One subsystem of Path2Models BMID000000140844, a genome-scale metabolic model of Owenweeksia hongkongensis (strain DSM 17368 / JCM 12287 / NRRL B-23963): 3 reactions and 5 genes.
The model assigns no subsystems; reactions are grouped by the KEGG pathway of their KEGG reaction, so a group may be only a fragment of its pathway. Arrows are two-way because the pipeline did not curate directions.

1. (R)-Pantoate:beta-alanine ligase (AMP-forming), EC 6.3.2.1
   H(+) + diphosphate(3-) + AMP + (R)-pantothenate <=> beta-alanine zwitterion + ATP + (R)-pantoate  (intracellular)
   Genes: Oweho_2688 or MetaCyc_GHWV_2687_MONOMER
   KEGG R02473

2. L-aspartate 1-carboxy-lyase (beta-alanine-forming), EC 4.1.1.11, 4.1.1.15
   H(+) + L-aspartate(1-) <=> CO(2) + beta-alanine zwitterion  (intracellular)
   Genes: Oweho_2687 or MetaCyc_GHWV_2686_MONOMER
   KEGG R00489

3. beta-alanine:2-oxoglutarate aminotransferase, EC 2.6.1.19, 2.6.1.55
   3-oxopropanoate + L-glutamate <=> beta-alanine zwitterion + 2-oxoglutarate  (intracellular)
   Genes: MetaCyc_GHWV_2526_MONOMER
   KEGG R00908

Subsystem: beta-Alanine metabolism